A KEGG organism pathway
Organism: Winmispira thermophila DSM 6578 (Prokaryotes > Bacteria > Spirochaetota > Winmispira)
Genes are placed on KEGG's reference pathway by orthology. The organism may not use every step.

## Genes
  Spith_0538: preprotein translocase, SecY subunit [K03076]
  Spith_0506: preprotein translocase, SecE subunit [K03073]
  Spith_1007: preprotein translocase, SecG subunit [K03075]
  Spith_1997: protein-export membrane protein SecD [K03072]
  Spith_1996: protein-export membrane protein SecF [K03074]
  Spith_1998: preprotein translocase, YajC subunit [K03210]
  Spith_0008: Membrane protein oxaA [K03217]
  Spith_1416: Protein translocase subunit secA [K03070; EC 7.4.2.8]
  Spith_1078: signal recognition particle protein [K03106; EC 3.6.5.4]
  Spith_R0050: RNA component of signal recognition particle [K01983]
  Spith_1283: signal recognition particle-docking protein FtsY [K03110]
  Spith_0654: Anion-transporting ATPase [K01551; EC 7.3.2.7, 7.3.-.-]
  Spith_1165: signal peptidase I [K03100; EC 3.4.21.89]
  Spith_1166: signal peptidase I [K03100; EC 3.4.21.89]
  Spith_2186: Lipoprotein signal peptidase [K03101; EC 3.4.23.36]

This pathway is Protein export - Winmispira thermophila DSM 6578.
KEGG pathway stq03060
Class: Genetic Information Processing > Folding, sorting and degradation
